One subsystem of filtered-Reactions.tbl (DriesClose/Validation-PaRMMoSaHN), a genome-scale metabolic model of an organism or community that the file does not name: 22 reactions and 10 genes.

1. 2-phospho-D-glycerate hydro-lyase (phosphoenolpyruvate-forming), EC 4.2.1.11
   2-Phospho-D-glycerate ⇌ H2O + Phosphoenolpyruvate  (cytosol)
   Genes: HFBJIN_03275 or HFBJIN_14035

2. ATP:pyruvate 2-O-phosphotransferase, EC 2.7.1.40
   H+ + ADP + Phosphoenolpyruvate → Pyruvate + ATP  (cytosol)
   Genes: HFBJIN_02740 or HFBJIN_24670

3. GTP:pyruvate 2-O-phosphotransferase, EC 2.7.1.40
   H+ + Phosphoenolpyruvate + GDP → Pyruvate + GTP  (cytosol)
   Genes: HFBJIN_02740 or HFBJIN_24670

4. CTP:pyruvate 2-O-phosphotransferase, EC 2.7.1.40
   H+ + Phosphoenolpyruvate + CDP → Pyruvate + CTP  (cytosol)
   Genes: HFBJIN_02740 or HFBJIN_24670

5. UTP:pyruvate 2-O-phosphotransferase, EC 2.7.1.40
   H+ + UDP + Phosphoenolpyruvate → Pyruvate + UTP  (cytosol)
   Genes: HFBJIN_02740 or HFBJIN_24670

6. ITP:pyruvate 2-O-phosphotransferase, EC 2.7.1.40
   H+ + Phosphoenolpyruvate + IDP → Pyruvate + ITP  (cytosol)
   Genes: HFBJIN_02740 or HFBJIN_24670

7. dATP:pyruvate 2-O-phosphotransferase, EC 2.7.1.40
   H+ + Phosphoenolpyruvate + dADP → Pyruvate + dATP  (cytosol)
   Genes: HFBJIN_02740 or HFBJIN_24670

8. dGTP:pyruvate 2-O-phosphotransferase, EC 2.7.1.40
   H+ + Phosphoenolpyruvate + dGDP → Pyruvate + dGTP  (cytosol)
   Genes: HFBJIN_02740 or HFBJIN_24670

9. NTP:pyruvate O2-phosphotransferase, EC 2.7.1.40
   H+ + Phosphoenolpyruvate + NDP → Pyruvate + NTP  (cytosol)
   Genes: HFBJIN_02740 or HFBJIN_24670

10. 2-Phospho-D-glycerate 2,3-phosphomutase, EC 5.4.2.12
   2-Phospho-D-glycerate ⇌ 3-Phosphoglycerate  (cytosol)
   Genes: HFBJIN_03265

11. D-Ribulose-5-phosphate 3-epimerase, EC 5.1.3.1
   D-Ribulose5-phosphate ⇌ D-Xylulose5-phosphate  (cytosol)
   Genes: HFBJIN_03000 or HFBJIN_06495

12. D-Fructose 6-phosphate:D-glyceraldehyde-3-phosphate glycolaldehyde transferase, EC 2.2.1.1
   D-fructose-6-phosphate + Glyceraldehyde3-phosphate ⇌ D-Xylulose5-phosphate + D-Erythrose4-phosphate  (cytosol)
   Genes: HFBJIN_12430 or HFBJIN_22695 or HFBJIN_23575

13. Sedoheptulose-7-phosphate:D-glyceraldehyde-3-phosphate glycolaldehyde transferase, EC 2.2.1.1
   Glyceraldehyde3-phosphate + Sedoheptulose7-phosphate ⇌ ribose-5-phosphate + D-Xylulose5-phosphate  (cytosol)
   Genes: HFBJIN_12430 or HFBJIN_22695 or HFBJIN_23575

14. sedoheptulose-7-phosphate:D-glyceraldehyde-3-phosphate glycolaldehydetransferase, EC 2.2.1.1
   ribose-5-phosphate + Aminofructose 6-phosphate ⇌ Sedoheptulose7-phosphate + Iminoerythrose 4-phosphate  (cytosol)
   Genes: HFBJIN_12430 or HFBJIN_22695 or HFBJIN_23575

15. D-Sedoheptulose-7-phosphate:thiamin diphosphate glycolaldehydetransferase, EC 2.2.1.1
   TPP + Sedoheptulose7-phosphate ⇌ ribose-5-phosphate + 2-(1,2-Dihydroxyethyl)-TPP  (cytosol)
   Genes: HFBJIN_12430 or HFBJIN_22695 or HFBJIN_23575

16. D-xylulose-5-phosphate:thiamin diphosphate glycolaldehydetransferase, EC 2.2.1.1
   TPP + D-Xylulose5-phosphate ⇌ Glyceraldehyde3-phosphate + 2-(1,2-Dihydroxyethyl)-TPP  (cytosol)
   Genes: HFBJIN_12430 or HFBJIN_22695 or HFBJIN_23575

17. Sedoheptulose-7-phosphate:D-glyceraldehyde-3-phosphate glycolaldehyde transferase, EC 2.2.1.1
   Glyceraldehyde3-phosphate + Sedoheptulose7-phosphate ⇌ D-Xylulose5-phosphate + alpha-D-Ribose 5-phosphate  (cytosol)
   Genes: HFBJIN_12430 or HFBJIN_22695 or HFBJIN_23575

18. beta-D-Fructose 6-phosphate:D-glyceraldehyde-3-phosphate glycolaldehyde transferase, EC 2.2.1.1
   Glyceraldehyde3-phosphate + 6-O-phosphonato-beta-D-fructofuranose ⇌ D-Xylulose5-phosphate + D-Erythrose4-phosphate  (cytosol)
   Genes: HFBJIN_12430 or HFBJIN_22695 or HFBJIN_23575

19. sedoheptulose-7-phosphate:D-glyceraldehyde-3-phosphate glycolaldehydetransferase, EC 2.2.1.1
   Aminofructose 6-phosphate + alpha-D-Ribose 5-phosphate ⇌ Sedoheptulose7-phosphate + Iminoerythrose 4-phosphate  (cytosol)
   Genes: HFBJIN_12430 or HFBJIN_22695 or HFBJIN_23575

20. D-Sedoheptulose-7-phosphate:thiamin diphosphate glycolaldehydetransferase, EC 2.2.1.1
   TPP + Sedoheptulose7-phosphate ⇌ 2-(1,2-Dihydroxyethyl)-TPP + alpha-D-Ribose 5-phosphate  (cytosol)
   Genes: HFBJIN_12430 or HFBJIN_22695 or HFBJIN_23575

21. 3-Phospho-D-erythronate hydro-lyase, EC 4.2.1.11
   3-Phospho-D-erythronate ⇌ H2O + Phosphoenol-4-deoxy-3-tetrulosonate  (cytosol)
   Genes: HFBJIN_03275 or HFBJIN_14035

22. Ribulose Phosphate 3 Epimerase, EC 5.1.3.1
   L-ribulose-5-phosphate ⇌ L-Xylulose 5-phosphate  (cytosol)
   Genes: HFBJIN_03000 or HFBJIN_06495

Subsystem: Rubisco shunt